One subsystem of AGORA2 Staphylococcus aureus subsp aureus 11819 97, a genome-scale metabolic model of Staphylococcus aureus subsp aureus 11819 97, version 2.01: 196 reactions and 154 genes (part 1 of 2).

1. 2-Oxobutanoate transport via proton symport, reversible
   2-Oxobutanoate [extracellular space] + H+ [extracellular space] <-> 2-Oxobutanoate [cytosol] + H+ [cytosol]

2. 5-Aminosalicylic Acid (Mesalamine) transport via proton symport
   5-Aminosalicylic Acid (Mesalamine) [extracellular space] + H+ [extracellular space] <-> 5-Aminosalicylic Acid (Mesalamine) [cytosol] + H+ [cytosol]

3. 4-Aminobenzoyl-Beta-Alanine transport via proton symport
   4-Aminobenzoyl-Beta-Alanine [extracellular space] + H+ [extracellular space] <-> 4-Aminobenzoyl-Beta-Alanine [cytosol] + H+ [cytosol]

4. Acetaldehyde Reversible Transport
   Acetaldehyde [extracellular space] <-> Acetaldehyde [cytosol]

5. N-Acetyl-D-glucosamine transport via PEP:Pyr PTS, EC 2.7.1.69
   N-acetyl-D-glucosamine [extracellular space] + Phosphoenolpyruvate [cytosol] -> N-acetyl-D-glucosamine 6-phosphate(2-) [cytosol] + Pyruvate [cytosol]
   Genes: unknown gene and MS7_RS05555 and (MS7_RS01420 or MS7_RS09250) and (MS7_RS01420 or MS7_RS09250)

6. N-acetylneuraminic acid uptake via ABC transporter
   N-acetylneuraminate [extracellular space] + ATP [cytosol] + H2O [cytosol] -> N-acetylneuraminate [cytosol] + ADP [cytosol] + H+ [cytosol] + phosphate [cytosol]

7. R acetoin diffusion
   (R)-Acetoin [extracellular space] <-> (R)-Acetoin [cytosol]

8. acetate transporter
   Acetate [extracellular space] <-> Acetate [cytosol]

9. Adenosine Transport Cnt3
   Adenosine [extracellular space] + H+ [extracellular space] <-> Adenosine [cytosol] + H+ [cytosol]
   Genes: MS7_RS02780

10. 2-oxoglutarate reversible transport via symport
   2-Oxoglutarate [extracellular space] + H+ [extracellular space] <-> 2-Oxoglutarate [cytosol] + H+ [cytosol]
   Genes: MS7_RS14525

11. L-alanyl-L-aspartate transport via ABC system
   L-alanyl-L-aspartate [extracellular space] + ATP [cytosol] + H2O [cytosol] -> ADP [cytosol] + L-alanyl-L-aspartate [cytosol] + H+ [cytosol] + phosphate [cytosol]
   Genes: (MS7_RS05080 or MS7_RS05060) or (MS7_RS05090 or MS7_RS05050) or (MS7_RS05055 or MS7_RS05075) or MS7_RS13325 or (MS7_RS01260 or MS7_RS05070)

12. L-alanyl-L-glutamine transport via ABC system
   L-alanyl-L-glutamine [extracellular space] + ATP [cytosol] + H2O [cytosol] -> ADP [cytosol] + L-alanyl-L-glutamine [cytosol] + H+ [cytosol] + phosphate [cytosol]
   Genes: (MS7_RS05080 or MS7_RS05060) or (MS7_RS05050 or MS7_RS05090) or (MS7_RS05075 or MS7_RS05055) or MS7_RS13325 or (MS7_RS01260 or MS7_RS05070)

13. L-alanyl-L-glutamate transport via ABC system
   L-alanyl-L-glutamate [extracellular space] + ATP [cytosol] + H2O [cytosol] -> ADP [cytosol] + L-alanyl-L-glutamate [cytosol] + H+ [cytosol] + phosphate [cytosol]
   Genes: (MS7_RS05060 or MS7_RS05080) or (MS7_RS05050 or MS7_RS05090) or (MS7_RS05075 or MS7_RS05055) or MS7_RS13325 or (MS7_RS01260 or MS7_RS05070)

14. L-alanylglycine transport via ABC system
   L-alanylglycine [extracellular space] + ATP [cytosol] + H2O [cytosol] -> ADP [cytosol] + L-alanylglycine [cytosol] + H+ [cytosol] + phosphate [cytosol]
   Genes: (MS7_RS05080 or MS7_RS05060) or (MS7_RS05090 or MS7_RS05050) or (MS7_RS05075 or MS7_RS05055) or MS7_RS13325 or (MS7_RS01260 or MS7_RS05070)

15. L-alanyl-L-histidine transport via ABC system
   L-alanyl-L-histidine [extracellular space] + ATP [cytosol] + H2O [cytosol] -> ADP [cytosol] + L-alanyl-L-histidine [cytosol] + H+ [cytosol] + phosphate [cytosol]
   Genes: (MS7_RS05080 or MS7_RS05060) or (MS7_RS05090 or MS7_RS05050) or (MS7_RS05075 or MS7_RS05055) or MS7_RS13325 or (MS7_RS05070 or MS7_RS01260)

16. L-alanyl-L-leucine transport via ABC system
   L-alanyl-L-leucine [extracellular space] + ATP [cytosol] + H2O [cytosol] -> ADP [cytosol] + L-alanyl-L-leucine [cytosol] + H+ [cytosol] + phosphate [cytosol]
   Genes: (MS7_RS05060 or MS7_RS05080) or (MS7_RS05090 or MS7_RS05050) or (MS7_RS05055 or MS7_RS05075) or MS7_RS13325 or (MS7_RS01260 or MS7_RS05070)

17. Transport of Alanine via Pat4
   L-alanine [extracellular space] <-> L-alanine [cytosol]
   Genes: 1123523.3.1683.peg or 1123523.3.2380.peg

18. L-alanyl-L-threonine transport via ABC system
   L-alanyl-L-threonine [extracellular space] + ATP [cytosol] + H2O [cytosol] -> ADP [cytosol] + L-alanyl-L-threonine [cytosol] + H+ [cytosol] + phosphate [cytosol]
   Genes: (MS7_RS05060 or MS7_RS05080) or (MS7_RS05090 or MS7_RS05050) or (MS7_RS05075 or MS7_RS05055) or MS7_RS13325 or (MS7_RS05070 or MS7_RS01260)

19. L-alanine transport in via proton symport
   L-alanine [extracellular space] + H+ [extracellular space] -> L-alanine [cytosol] + H+ [cytosol]
   Genes: MS7_RS07015

20. Alanine-Sodium Symporter
   L-alanine [extracellular space] + Sodium [extracellular space] -> L-alanine [cytosol] + Sodium [cytosol]
   Genes: MS7_RS05175

21. arbutin transport via PEP:Pyr PTS
   Arbutin [extracellular space] + Phosphoenolpyruvate [cytosol] -> Arbutin 6-phosphate [cytosol] + Pyruvate [cytosol]
   Genes: unknown genes and MS7_RS05555 and unknown gene

22. L-arabinose transport via ABC system, EC 3.6.3.17
   L-arabinose [extracellular space] + ATP [cytosol] + H2O [cytosol] -> ADP [cytosol] + L-arabinose [cytosol] + H+ [cytosol] + phosphate [cytosol]
   Genes: MS7_RS01130

23. L-arginine transport via ABC system, EC 3.6.3.21
   L-arginine [extracellular space] + ATP [cytosol] + H2O [cytosol] -> ADP [cytosol] + L-arginine [cytosol] + H+ [cytosol] + phosphate [cytosol]
   Genes: 1123523.3.1835_30.peg

24. Y+Lat2 Utilized Transport
   L-arginine [extracellular space] + Ornithine [cytosol] <-> L-arginine [cytosol] + Ornithine [extracellular space]
   Genes: 1123523.3.1104.peg or 1123523.3.2566.peg

25. arsenobetaine transport in via ABC system
   Arsenobetaine [extracellular space] + ATP [cytosol] + H2O [cytosol] -> ADP [cytosol] + Arsenobetaine [cytosol] + H+ [cytosol] + phosphate [cytosol]
   Genes: unknown gene and MS7_RS04145 and unknown gene

26. arsenobetaine transport in via proton symport
   Arsenobetaine [extracellular space] + H+ [extracellular space] <-> Arsenobetaine [cytosol] + H+ [cytosol]
   Genes: MS7_RS06975 or MS7_RS11835

27. arsenite transport via diffusion
   arsenite [extracellular space] <-> arsenite [cytosol]
   Genes: MS7_RS09500

28. Arsenate transport via permease
   arsenate [extracellular space] <-> arsenate [cytosol]
   Genes: MS7_RS09500

29. L-aspartate reversible transport via proton symport
   L-aspartate [extracellular space] + H+ [extracellular space] <-> L-aspartate [cytosol] + H+ [cytosol]
   Genes: MS7_RS12860

30. Biotin transport via ABC system
   ATP [cytosol] + Biotin [extracellular space] + H2O [cytosol] -> ADP [cytosol] + Biotin [cytosol] + H+ [cytosol] + phosphate [cytosol]
   Genes: 1123523.3.2231_16.peg

31. Benzamide transport via proton symport
   Benzamide [extracellular space] + H+ [extracellular space] <-> Benzamide [cytosol] + H+ [cytosol]

32. Balsalazide transport via proton symport
   Balsalazide [extracellular space] + H+ [extracellular space] <-> Balsalazide [cytosol] + H+ [cytosol]

33. beta-glucuronidase reaction product export Benzoate
   benzoate [cytosol] -> benzoate [extracellular space]

34. Calcium transport via proton antiport, irreversible
   calcium(2+) [extracellular space] + H+ [cytosol] -> calcium(2+) [cytosol] + H+ [extracellular space]

35. cadmium transport out via ABC system, EC 3.6.3.3, 3.6.3.46
   ATP [cytosol] + Cadmium [cytosol] + H2O [cytosol] -> ADP [cytosol] + Cadmium [extracellular space] + H+ [cytosol] + phosphate [cytosol]
   Genes: MS7_RS13785

36. L-cysteinylglycine transport via ABC system
   ATP [cytosol] + L-cysteinylglycine [extracellular space] + H2O [cytosol] -> ADP [cytosol] + L-cysteinylglycine [cytosol] + H+ [cytosol] + phosphate [cytosol]
   Genes: (MS7_RS05080 or MS7_RS05060) or (MS7_RS05050 or MS7_RS05090) or (MS7_RS05075 or MS7_RS05055) or MS7_RS13325 or (MS7_RS05070 or MS7_RS01260)

37. choline transport via ABC system
   ATP [cytosol] + Choline [extracellular space] + H2O [cytosol] -> ADP [cytosol] + Choline [cytosol] + H+ [cytosol] + phosphate [cytosol]
   Genes: (MS7_RS13220 and MS7_RS13215 and MS7_RS13210 and MS7_RS13205) or MS7_RS04150

38. choline transport via proton symport, reversible
   Choline [extracellular space] + H+ [extracellular space] <-> Choline [cytosol] + H+ [cytosol]
   Genes: MS7_RS14085

39. Choline ABC transport
   ATP [cytosol] + Choline sulfate [extracellular space] + H2O [cytosol] -> ADP [cytosol] + Choline sulfate [cytosol] + H+ [cytosol] + phosphate [cytosol]
   Genes: MS7_RS13220 and MS7_RS13210 and MS7_RS13205 and MS7_RS13215

40. CO2 Transporter via Diffusion
   CO2 [extracellular space] <-> CO2 [cytosol]

41. cobalt transport in/out via permease (no H+)
   Co2+ [cytosol] <-> Co2+ [extracellular space]
   Genes: MS7_RS12830 or MS7_RS12665

42. L-carnitine transport via ABC system
   ATP [cytosol] + L-Carnitine [extracellular space] + H2O [cytosol] -> ADP [cytosol] + L-Carnitine [cytosol] + H+ [cytosol] + phosphate [cytosol]
   Genes: MS7_RS13220 and MS7_RS13215 and MS7_RS13205 and MS7_RS13210

43. Crotono-betaine ABC transport
   ATP [cytosol] + crotonobetaine [extracellular space] + H2O [cytosol] -> ADP [cytosol] + crotonobetaine [cytosol] + H+ [cytosol] + phosphate [cytosol]
   Genes: unknown gene and MS7_RS04145 and unknown gene

44. L-cysteine transport via ABC system, EC 3.6.3.21
   ATP [cytosol] + L-cysteine [extracellular space] + H2O [cytosol] -> ADP [cytosol] + L-cysteine [cytosol] + H+ [cytosol] + phosphate [cytosol]
   Genes: MS7_RS13005

45. cytidine transport in via proton symport
   Cytidine [extracellular space] + H+ [extracellular space] -> Cytidine [cytosol] + H+ [cytosol]
   Genes: MS7_RS02780

46. Cytidine Transport in via Sodium Symport
   Cytidine [extracellular space] + Sodium [extracellular space] -> Cytidine [cytosol] + Sodium [cytosol]
   Genes: MS7_RS01675

47. diacetyl transport out via proton antiport
   Diacetyl [cytosol] + H+ [extracellular space] -> Diacetyl [extracellular space] + H+ [cytosol]

48. deoxyadenosine transport in via proton symport reversible
   2-deoxyadenosine [extracellular space] + H+ [extracellular space] <-> 2-deoxyadenosine [cytosol] + H+ [cytosol]
   Genes: MS7_RS02780 and unknown gene

49. D-Alanine Transport via Proton Symport
   D-alanine [extracellular space] + H+ [extracellular space] <-> D-alanine [cytosol] + H+ [cytosol]
   Genes: (MS7_RS09090 or MS7_RS13155) or MS7_RS07015 or (unknown gene and (MS7_RS13155 or MS7_RS09090))

50. deoxycytidine transport in via proton symport reversible
   Deoxycytidine [extracellular space] + H+ [extracellular space] <-> Deoxycytidine [cytosol] + H+ [cytosol]
   Genes: MS7_RS02780

51. Gemcitabine (2,2-difluorodeoxycytidine) Purine nucleoside ABC transporter
   ATP [cytosol] + Gemcitabine [extracellular space] + H2O [cytosol] -> ADP [cytosol] + Gemcitabine [cytosol] + H+ [cytosol] + phosphate [cytosol]

52. 2,2-Difluorodeoxyuridine export
   2,2-Difluorodeoxyuridine [cytosol] -> 2,2-Difluorodeoxyuridine [extracellular space]

53. deoxyguanosine transport in via proton symport
   Deoxyguanosine [extracellular space] + H+ [extracellular space] -> Deoxyguanosine [cytosol] + H+ [cytosol]
   Genes: MS7_RS02780

54. deoxyinosine transport in via proton symport
   Deoxyinosine [extracellular space] + H+ [extracellular space] -> Deoxyinosine [cytosol] + H+ [cytosol]
   Genes: MS7_RS02780

55. Deoxyribose transport via ABC system
   ATP [cytosol] + 2-deoxy-D-ribose [extracellular space] + H2O [cytosol] -> ADP [cytosol] + 2-deoxy-D-ribose [cytosol] + H+ [cytosol] + phosphate [cytosol]
   Genes: MS7_RS01445 and unknown genes

56. d_Serine transport via proton symport
   H+ [extracellular space] + D-serine [extracellular space] <-> H+ [cytosol] + D-serine [cytosol]
   Genes: MS7_RS13155 or MS7_RS09090

57. deoxyuridine transport in via proton symport
   Deoxyuridine [extracellular space] + H+ [extracellular space] -> Deoxyuridine [cytosol] + H+ [cytosol]
   Genes: MS7_RS02780

58. D-Lactate Transport via Proton Symport
   H+ [extracellular space] + D-lactate [extracellular space] <-> H+ [cytosol] + D-lactate [cytosol]

59. ethanol reversible transport via proton symport
   Ethanol [extracellular space] + H+ [extracellular space] <-> Ethanol [cytosol] + H+ [cytosol]

60. Fucose 1-phosphate transport via phosphate antiport
   L-Fucose 1-phosphate [extracellular space] + 2 phosphate [cytosol] <-> L-Fucose 1-phosphate [cytosol] + 2 phosphate [extracellular space]
   Genes: MS7_RS01170

61. iron (II) transport via ABC system
   ATP [cytosol] + Fe2+ [extracellular space] + H2O [cytosol] -> ADP [cytosol] + Fe2+ [cytosol] + H+ [cytosol] + phosphate [cytosol]
   Genes: MS7_RS13910 or MS7_RS13745

62. iron (III) transport via ABC system, EC 3.6.3.30
   ATP [cytosol] + Fe3+ [extracellular space] + H2O [cytosol] -> ADP [cytosol] + Fe3+ [cytosol] + H+ [cytosol] + phosphate [cytosol]

63. iron III transport
   Fe3+ [extracellular space] -> Fe3+ [cytosol]
   Genes: MS7_RS01830 and MS7_RS01835

64. Ferrichrome transport via ABC module
   ATP [cytosol] + Ferrichrome [extracellular space] + H2O [cytosol] -> ADP [cytosol] + Ferrichrome [cytosol] + H+ [cytosol] + phosphate [cytosol]
   Genes: (MS7_RS04225 and MS7_RS04220 and (MS7_RS04215 or MS7_RS04210)) or unknown genes and MS7_RS03755) or (MS7_RS11780 and MS7_RS11785) or (MS7_RS05315 or MS7_RS11790 or MS7_RS00640)

65. iron (III) dicitrate transport via ABC system
   ATP [cytosol] + 2 Citrate [extracellular space] + Fe3+ [extracellular space] + H2O [cytosol] -> ADP [cytosol] + 2 Citrate [cytosol] + Fe3+ [cytosol] + H+ [cytosol] + phosphate [cytosol]
   Genes: MS7_RS03570

66. Folate Transport by ABCa11
   ATP [cytosol] + Folate [cytosol] + H2O [cytosol] -> ADP [cytosol] + Folate [extracellular space] + H+ [cytosol] + phosphate [cytosol]
   Genes: 1123523.3.2169_26.peg or 1123523.3.2170_27.peg or 1123523.3.2171_27.peg

67. formate transport in via proton symport
   Formate [extracellular space] + H+ [extracellular space] <-> Formate [cytosol] + H+ [cytosol]
   Genes: MS7_RS12945 or MS7_RS01625

68. D-fructose transport via PEP:Pyr PTS
   D-Fructose [extracellular space] + Phosphoenolpyruvate [cytosol] -> D-Fructose 1-phosphate [cytosol] + Pyruvate [cytosol]
   Genes: MS7_RS04025 and MS7_RS05555 and unknown gene and MS7_RS04025 and MS7_RS04025

69. Glucose-6-phosphate transport via phosphate antiport
   D-Glucose 6-phosphate [extracellular space] + 2 phosphate [cytosol] -> D-Glucose 6-phosphate [cytosol] + 2 phosphate [extracellular space]
   Genes: MS7_RS01170

70. Galactitol transport via PEP:Pyr PTS
   galactitol [extracellular space] + Phosphoenolpyruvate [cytosol] -> Galactitol 1-phosphate [cytosol] + Pyruvate [cytosol]
   Genes: MS7_RS01320 and MS7_RS01330 and MS7_RS01325 and unknown gene and MS7_RS05555

71. D-galactose transport via ABC system, EC 3.6.3.17
   ATP [cytosol] + D-Galactose [extracellular space] + H2O [cytosol] -> ADP [cytosol] + D-Galactose [cytosol] + H+ [cytosol] + phosphate [cytosol]

72. D-glucosamine transport via PEP:Pyr PTS
   D-Glucosamine [extracellular space] + Phosphoenolpyruvate [cytosol] -> D-Glucosamine 6-phosphate [cytosol] + Pyruvate [cytosol]
   Genes: MS7_RS05555 and unknown gene

73. gbbtn[c] ABC transport
   ATP [cytosol] + gamma-butyrobetaine [extracellular space] + H2O [cytosol] -> ADP [cytosol] + gamma-butyrobetaine [cytosol] + H+ [cytosol] + phosphate [cytosol]
   Genes: unknown gene and MS7_RS04145 and unknown gene

74. D-gluconate transport via proton symport, reversible
   D-gluconate [extracellular space] + H+ [extracellular space] <-> D-gluconate [cytosol] + H+ [cytosol]
   Genes: MS7_RS13485

75. D-glucose transport via ABC system, EC 3.6.3.17
   ATP [cytosol] + D-glucose [extracellular space] + H2O [cytosol] -> ADP [cytosol] + D-glucose [cytosol] + H+ [cytosol] + phosphate [cytosol]
   Genes: MS7_RS01130

76. D-glucose transport via PEP:Pyr PTS
   D-glucose [extracellular space] + Phosphoenolpyruvate [cytosol] -> D-Glucose 6-phosphate [cytosol] + Pyruvate [cytosol]
   Genes: ((MS7_RS01040 or MS7_RS07370 or MS7_RS13680) and (MS7_RS01040 or MS7_RS13680) and (MS7_RS01040 or MS7_RS13680)) or (unknown gene and MS7_RS05555 and (MS7_RS01040 or MS7_RS13680) and (MS7_RS13680 or MS7_RS07370 or MS7_RS01040) and (MS7_RS01040 or MS7_RS13680)) or (MS7_RS01295 and MS7_RS01295)

77. L-glutamine transport via ABC system, EC 3.6.3.21
   ATP [cytosol] + L-glutamine [extracellular space] + H2O [cytosol] -> ADP [cytosol] + L-glutamine [cytosol] + H+ [cytosol] + phosphate [cytosol]
   Genes: 1123523.3.1834_24.peg

78. L-glutamate transport via ABC system, EC 3.6.3.21
   ATP [cytosol] + L-glutamate [extracellular space] + H2O [cytosol] -> ADP [cytosol] + L-glutamate [cytosol] + H+ [cytosol] + phosphate [cytosol]
   Genes: MS7_RS09970

79. L-glutamate transport via proton symport, reversible
   L-glutamate [extracellular space] + H+ [extracellular space] <-> L-glutamate [cytosol] + H+ [cytosol]
   Genes: MS7_RS12860

80. Glycyl-L-asparagine transport via ABC system
   ATP [cytosol] + Glycyl-L-asparagine [extracellular space] + H2O [cytosol] -> ADP [cytosol] + Glycyl-L-asparagine [cytosol] + H+ [cytosol] + phosphate [cytosol]
   Genes: (MS7_RS05060 or MS7_RS05080) or (MS7_RS05050 or MS7_RS05090) or (MS7_RS05055 or MS7_RS05075) or MS7_RS13325 or (MS7_RS05070 or MS7_RS01260)

81. Glycyl-L-aspartate transport via ABC system
   ATP [cytosol] + Glycyl-L-aspartate [extracellular space] + H2O [cytosol] -> ADP [cytosol] + Glycyl-L-aspartate [cytosol] + H+ [cytosol] + phosphate [cytosol]
   Genes: (MS7_RS05060 or MS7_RS05080) or (MS7_RS05050 or MS7_RS05090) or (MS7_RS05055 or MS7_RS05075) or MS7_RS13325 or (MS7_RS05070 or MS7_RS01260)

82. Glycine betaine transport via ABC system
   ATP [cytosol] + glycine betaine [extracellular space] + H2O [cytosol] -> ADP [cytosol] + glycine betaine [cytosol] + H+ [cytosol] + phosphate [cytosol]
   Genes: unknown genes and MS7_RS04145) or MS7_RS04145

83. Glycine betaine transport via proton symport, reversible
   glycine betaine [extracellular space] + H+ [extracellular space] <-> glycine betaine [cytosol] + H+ [cytosol]
   Genes: MS7_RS11835 or MS7_RS06975

84. glycerol-3-phosphate transport in via proton symport irreversible
   Glycerol 3-phosphate [extracellular space] + H+ [extracellular space] -> Glycerol 3-phosphate [cytosol] + H+ [cytosol]
   Genes: MS7_RS01795

85. Gly-Cys ABC transporter
   ATP [cytosol] + Gly-Cys [extracellular space] + H2O [cytosol] -> ADP [cytosol] + Gly-Cys [cytosol] + H+ [cytosol] + phosphate [cytosol]
   Genes: (MS7_RS05060 or MS7_RS05080) or (MS7_RS05090 or MS7_RS05050) or (MS7_RS05075 or MS7_RS05055) or MS7_RS13325 or (MS7_RS01260 or MS7_RS05070)

86. Glycerol Transport via Channel
   Glycerol [cytosol] <-> Glycerol [extracellular space]
   Genes: MS7_RS06695

87. Glycyl-L-glutamine transport via ABC system
   ATP [cytosol] + Glycyl-L-glutamine [extracellular space] + H2O [cytosol] -> ADP [cytosol] + Glycyl-L-glutamine [cytosol] + H+ [cytosol] + phosphate [cytosol]
   Genes: (MS7_RS05060 or MS7_RS05080) or (MS7_RS05090 or MS7_RS05050) or (MS7_RS05075 or MS7_RS05055) or MS7_RS13325 or (MS7_RS05070 or MS7_RS01260)

88. Glycyl-L-glutamate transport via ABC system
   ATP [cytosol] + Glycyl-L-glutamate [extracellular space] + H2O [cytosol] -> ADP [cytosol] + Glycyl-L-glutamate [cytosol] + H+ [cytosol] + phosphate [cytosol]
   Genes: (MS7_RS05080 or MS7_RS05060) or (MS7_RS05050 or MS7_RS05090) or (MS7_RS05055 or MS7_RS05075) or MS7_RS13325 or (MS7_RS01260 or MS7_RS05070)

89. Transport of Glycylleucine by the Apical Pept1 Amino Acid Transporters
   Glycylleucine [extracellular space] + H+ [extracellular space] -> Glycylleucine [cytosol] + H+ [cytosol]
   Genes: (MS7_RS05060 or MS7_RS05080) or (MS7_RS05050 or MS7_RS05090) or (MS7_RS05075 or MS7_RS05055) or MS7_RS13325 or (MS7_RS05070 or MS7_RS01260)

90. Glycyl-L-methionine transport via ABC system
   ATP [cytosol] + Glycyl-L-methionine [extracellular space] + H2O [cytosol] -> ADP [cytosol] + Glycyl-L-methionine [cytosol] + H+ [cytosol] + phosphate [cytosol]
   Genes: (MS7_RS05060 or MS7_RS05080) or (MS7_RS05090 or MS7_RS05050) or (MS7_RS05055 or MS7_RS05075) or MS7_RS13325 or (MS7_RS01260 or MS7_RS05070)

91. Glycyl-L-phenylalanine transport via ABC system
   ATP [cytosol] + Glycylphenylalanine [extracellular space] + H2O [cytosol] -> ADP [cytosol] + Glycylphenylalanine [cytosol] + H+ [cytosol] + phosphate [cytosol]
   Genes: (MS7_RS05060 or MS7_RS05080) or (MS7_RS05050 or MS7_RS05090) or (MS7_RS05055 or MS7_RS05075) or MS7_RS13325 or (MS7_RS01260 or MS7_RS05070)

92. Glycyl-L-proline transport via ABC system
   ATP [cytosol] + Glycylproline [extracellular space] + H2O [cytosol] -> ADP [cytosol] + Glycylproline [cytosol] + H+ [cytosol] + phosphate [cytosol]
   Genes: (MS7_RS05060 or MS7_RS05080) or (MS7_RS05050 or MS7_RS05090) or (MS7_RS05055 or MS7_RS05075) or MS7_RS13325 or (MS7_RS05070 or MS7_RS01260)

Subsystem: Transport, extracellular